Organism: Clostridium clostridioforme CM201
Category: Metabolite Pathway / Metabolic
Propagated by homology from SMP0002107

## Description
ADP-L-glycero-β-D-manno-heptose is a precursor for the inner core lipopolysaccharide (LPS), which is the outer membrane of Gram-negative bacteria. LPS is consisted of lipid A, a core oligosaccharide, and an O-specific polysaccharide (O antigen). This biosynthesis pathway starts with catalyzation of D-sedoheptulose 7-phosphate that produced from pentose phosphate pathway to form D-glycero-D-manno-heptose 7-phosphate by lysophospholipid acyltransferase. D-glycero-D-manno-heptose 7-phosphate later undergoes catalyze to form D-glycero-β-D-manno-heptose 1,7-bisphosphate by fused heptose 7-phosphate kinase (also known as heptose 1-phosphate adenyltransferase) that powered by ATP. D-glycero-β-D-manno-heptose 1,7-bisphosphate will go through hydrolysis by D,D-heptose 1,7-bisphosphate phosphatase to form D-glycero-β-D-manno-heptose 1-phosphate and a phosphate. D-glycero-β-D-manno-heptose 1-phosphate will form ADP-D-Glycero-D-manno-heptose and diphosphate, and eventually ADP-D-Glycero-D-manno-heptose will be biotransformed to ADP-L-glycero-β-D-manno-heptose as the end product of this pathway by ADP-L-glycero-D-mannoheptose-6-epimerase.

Pathway: ADP-L-glycero-beta-D-manno-heptose Biosynthesis (SMP0484434)